Glutathione metabolism in Lactobacillus acetotolerans
Subsystem of Lactobacillus acetotolerans strain UBA4840 (Tjmoutinho/Lactobacillus), a genome-scale metabolic model of Lactobacillus acetotolerans. It holds 3 reactions and 3 genes.
The model file names no subsystems; reactions are grouped by the subsystem or pathway that their identifiers have in BiGG, VMH, KEGG or MetaCyc, so a group may be only a fragment of its pathway.

1. L-cysteinylglycine dipeptidase, EC 3.4.11.1, 3.4.11.2, 3.4.11.23
   H2O + Cys-Gly <-> Glycine + L-Cysteine  (cytosol)
   Genes: 1600_._18_._peg_._407

2. glutathione gamma-glutamylaminopeptidase, EC 2.3.2.2, 3.4.19.13
   L-Glutamate + Cys-Gly -> H2O + GSH  (cytosol)

3. Thiosulfate:thiol sulfurtransferase, EC 2.8.1.3
   2 GSH + H2S2O3 <-> H+ + Sulfite + Oxidized glutathione + H2S  (cytosol)
   Genes: 1600_._18_._peg_._593 or 1600_._18_._peg_._741

Genes: 1600_._18_._peg_._407, 1600_._18_._peg_._593, 1600_._18_._peg_._741